Pathway: Teichoic acid biosynthesis - Amycolatopsis mediterranei U32
KEGG pathway amd00552
Organism: Amycolatopsis mediterranei U32 (Prokaryotes > Bacteria > Actinomycetota > Amycolatopsis)
Projected from a reference pathway through KEGG orthologs, so not all of it need apply to this organism.
Class: Metabolism > Glycan biosynthesis and metabolism

Reactions:
- di-trans,poly-cis-Undecaprenyl diphosphate => di-trans,poly-cis-Undecaprenyl phosphate. di-trans,poly-cis-Undecaprenyl diphosphate + H2O <=> di-trans,poly-cis-Undecaprenyl phosphate + Orthophosphate (R05627, EC 3.6.1.27). Catalysed by undecaprenyl-diphosphatase: bacA (AMED_4636), bacA (AMED_6497), bacA (AMED_1207).
- UDP-N-acetyl-D-glucosamine + di-trans,poly-cis-Undecaprenyl phosphate => N-Acetyl-alpha-D-glucosaminyl-diphospho-ditrans,octacis-undecaprenol. UDP-N-acetyl-D-glucosamine + di-trans,poly-cis-Undecaprenyl phosphate <=> N-Acetyl-alpha-D-glucosaminyl-diphospho-ditrans,octacis-undecaprenol + UMP (R12859, EC 2.7.8.33). Catalysed by UDP-GlcNAc:undecaprenyl-phosphate/decaprenyl-phosphate GlcNAc-1-phosphate transferase: rfe (AMED_7783).
